NAD metabolism in Escherichia coli P0305260 7
Subsystem of AGORA2 Escherichia coli P0305260 7, a genome-scale metabolic model of Escherichia coli P0305260 7, version 2.01. It holds 18 reactions and 16 genes.

1. L-aspartate oxidase, EC 1.4.3.16
   L-aspartate + H2O + O2 => Hydrogen peroxide + Ammonium + Oxaloacetate  (cytosol)
   Genes: ECP03052607_RS14115

2. L-aspartate oxidase, EC 1.4.3.16
   L-aspartate + Fumarate => H+ + Iminoaspartate + Succinate  (cytosol)

3. quinolinate synthase, EC 4.1.99.-
   Dihydroxyacetone phosphate + Iminoaspartate => 2 H2O + phosphate + quinolinate(2-)  (cytosol)
   Genes: 1116081.3.776.peg

4. Nicotinate-Nucleotide Diphosphorylase (Carboxylating), EC 2.4.2.19
   2 H+ + 5-Phospho-alpha-D-ribose 1-diphosphate + quinolinate(2-) => CO2 + Nicotinate D-ribonucleotide + Diphosphate  (cytosol)
   Genes: 1116081.3.96.peg

5. Nicotinate-Nucleotide Adenylyltransferase, EC 2.7.7.1, 2.7.7.18
   ATP + H+ + Nicotinate D-ribonucleotide => Deamino-NAD+ + Diphosphate  (cytosol)
   Genes: 1116081.3.672_4.peg

6. NAD synthase (nh3), EC 6.3.1.5, 6.3.5.1
   ATP + Deamino-NAD+ + Ammonium => AMP + H+ + NAD+ + Diphosphate  (cytosol)
   Genes: 1116081.3.1837.peg

7. Nicotinate-nucleotide dimethylbenzimidazole phosphoribosyltransferase, EC 2.4.2.21
   5,6-Dimethylbenzimidazole + Nicotinate D-ribonucleotide => N1-(5-Phospho-alpha-D-ribosyl)-5,6-dimethylbenzimidazole + H+ + Nicotinate  (cytosol)
   Genes: ECP03052607_RS11060

8. NAPRTase, EC 2.4.2.11
   H+ + Nicotinate + 5-Phospho-alpha-D-ribose 1-diphosphate => Nicotinate D-ribonucleotide + Diphosphate  (cytosol)
   Genes: ECP03052607_RS05135

9. Nicotinate D-Ribonucleotide Phosphohydrolase, EC 3.1.3.-, 3.1.3.5
   H2O + Nicotinate D-ribonucleotide => Nicotinate D-ribonucleoside + phosphate  (cytosol)
   Genes: ECP03052607_RS02760

10. nucleotide phosphatase, EC 2.4.2.1
   H+ + Nicotinate + alpha-D-Ribose 1-phosphate <=> Nicotinate D-ribonucleoside + phosphate  (cytosol)
   Genes: ECP03052607_RS23730

11. L-aspartate oxidase, EC 1.4.3.16
   L-aspartate + O2 => Hydrogen peroxide + H+ + Iminoaspartate  (cytosol)
   Genes: 1116081.3.2745.peg

12. NAD Kinase, EC 2.7.1.23
   ATP + NAD+ => ADP + H+ + NADP+  (cytosol)
   Genes: ECP03052607_RS14355

13. NAD kinase (dTTP), EC 2.7.1.23
   dTTP + NAD+ => dTDP + H+ + NADP+  (cytosol)
   Genes: ECP03052607_RS14355

14. nicotinamide-nucleotide adenylyltransferase, EC 2.7.7.1, 2.7.7.18
   ATP + H+ + NMN => NAD+ + Diphosphate  (cytosol)
   Genes: ECP03052607_RS23760

15. NMN phosphatase, EC 3.1.3.2
   ADP + H+ + NMN => ATP + N-Ribosylnicotinamide  (cytosol)
   Genes: ECP03052607_RS23760

16. Purine-Nucleoside Phosphorylase, EC 2.4.2.-, 2.4.2.1
   phosphate + N-Ribosylnicotinamide <=> H+ + Nicotinamide + alpha-D-Ribose 1-phosphate  (cytosol)
   Genes: ECP03052607_RS23730

17. nicotinamidase, EC 3.5.1.19
   H2O + Nicotinamide => Nicotinate + Ammonium  (cytosol)
   Genes: ECP03052607_RS09680

18. NAD(P) transhydrogenase (B-specific), EC 1.6.1.1
   NAD+ + NADPH <=> NADH + NADP+  (cytosol)
   Genes: ECP03052607_RS21470 or ECP03052607_RS08815 or ECP03052607_RS08810